One subsystem of 2702.178 (emmamglass/bacterialvaginosis_interactions), a genome-scale metabolic model of Gardnerella vaginalis: 5 reactions and 5 genes.
The model file names no subsystems; reactions are grouped by the subsystem or pathway that their identifiers have in BiGG, VMH, KEGG or MetaCyc, so a group may be only a fragment of its pathway.
Gene identifiers with a prefix, such as mtv:RVBD_0781, appear to be sequence matches in KEGG and can belong to other species.

1. 3,4-Dihydroxy-L-Phenylalanine:Oxygen 4,5-Oxidoreductase (Recyclizing), EC 1.13.11.-, 1.13.11.29
   L-Dopa + O2 -> 4-(L-Alanin-3-yl)-2-hydroxy-cis,cis-muconate 6-semialdehyde + H+  (cytosol)
   Genes: mtv:RVBD_0781

2. 5-Oxopent-3-ene-1,2,5-tricarboxylate carboxy-lyase, EC 4.1.1.68
   5-Carboxy-2-oxohept-3-enedioate + H+ -> 2-Hydroxyhepta-2,4-dienedioate + CO2  (cytosol)
   Genes: aad:TC41_0457

3. rxn02885, EC 5.3.2.M1, 5.3.3.-
   2-Oxohept-3-enedioate <-> 2-Hydroxyhepta-2,4-dienedioate  (cytosol)
   Genes: aad:TC41_0457

4. 3-(4-Hydroxyphenyl)pyruvate keto-enol-isomerase, EC 5.3.2.1
   p-hydroxyphenylpyruvate -> 4-Hydroxy-enol-phenylpyruvate  (cytosol)
   Genes: nop:Nos7524_1812

5. 3,4-Dihydroxyphenylglycolaldehyde Reductase, EC 1.1.1.1
   3,4-Dihydroxymandelaldehyde + NADH + H+ <-> 3,4-Dihydroxyphenylethyleneglycol + NAD  (cytosol)
   Genes: gvg:HMPREF0421_20841 or gvh:HMPREF9231_0240

Genes: mtv:RVBD_0781, aad:TC41_0457, nop:Nos7524_1812, gvg:HMPREF0421_20841, gvh:HMPREF9231_0240

Subsystem: Tyrosine metabolism